One subsystem of R_bromii_L263 (cumbof/muODE), a genome-scale metabolic model of an organism or community that the file does not name: 3 reactions and 1 gene.

- 2-Oxoglutarate + L-Leucine <-> L-Glutamate + 4MOP in the cytosol. L-Leucine:2-oxoglutarate aminotransferase (EC 2.6.1.42), encoded by NZ_DS480317_1_54.
- 2-Oxoglutarate + L-Valine <-> L-Glutamate + 3-Methyl-2-oxobutanoate in the cytosol. L-Valine:2-oxoglutarate aminotransferase (EC 2.6.1.42), encoded by NZ_DS480317_1_54.
- 2-Oxoglutarate + L-Isoleucine <-> L-Glutamate + 3MOP in the cytosol. L-Isoleucine:2-oxoglutarate aminotransferase (EC 2.6.1.42), encoded by NZ_DS480317_1_54.

Subsystem: L-alanine biosynthesis I